Cardiolipin Biosynthesis CL(20:5(5Z,8Z,11Z,14Z,17Z)/16:1(9Z)/20:5(5Z,8Z,11Z,14Z,17Z)/16:1(9Z)) (SMP0236700)

Organism: Homo sapiens
Category: Metabolite Pathway / Metabolic

Description:
Cardiolipin (CL) is an important component of the inner mitochondrial membrane where it constitutes about 20% of the total lipid composition. It is essential for the optimal function of numerous enzymes that are involved in mitochondrial energy metabolism (Wikipedia). Cardiolipin biosynthesis occurs mainly in the mitochondria, but there also exists an alternative synthesis route for CDP-diacylglycerol that takes place in the endoplasmic reticulum. This second route may supplement this pathway. All membrane-localized enzymes are coloured dark green in the image. First, dihydroxyacetone phosphate (or glycerone phosphate) from glycolysis is used by the cytosolic enzyme glycerol-3-phosphate dehydrogenase [NAD(+)] to synthesize sn-glycerol 3-phosphate. Second, the mitochondrial outer membrane enzyme glycerol-3-phosphate acyltransferase esterifies an acyl-group to the sn-1 position of sn-glycerol 3-phosphate to form 1-acyl-sn-glycerol 3-phosphate (lysophosphatidic acid or LPA). Third, the enzyme 1-acyl-sn-glycerol-3-phosphate acyltransferase converts LPA into phosphatidic acid (PA or 1,2-diacyl-sn-glycerol 3-phosphate) by esterifying an acyl-group to the sn-2 position of the glycerol backbone. PA is then transferred to the inner mitochondrial membrane to continue cardiolipin synthesis. Fourth, magnesium-dependent phosphatidate cytidylyltransferase catalyzes the conversion of PA into CDP-diacylglycerol. Fifth, CDP-diacylglycerol--glycerol-3-phosphate 3-phosphatidyltransferase synthesizes phosphatidylglycerophosphate (PGP). Sixth, phosphatidylglycerophosphatase and protein-tyrosine phosphatase dephosphorylates PGP to form phosphatidylglycerol (PG). Last, cardiolipin synthase catalyzes the synthesis of cardiolipin by transferring a phosphatidyl group from a second CDP-diacylglycerol to PG. It requires a divalent metal cation cofactor.

Reactions among these elements:
1. Dihydroxyacetone phosphate + NADH => Glycerol 3-phosphate + NAD; enzyme: Glycerol-3-phosphate dehydrogenase [NAD(+)], cytoplasmic (GPD1)
2. Eicosapentaenoyl-CoA + Glycerol 3-phosphate => Coenzyme A + LysoPA(20:5(5Z,8Z,11Z,14Z,17Z)/0:0); enzyme: Glycerol-3-phosphate acyltransferase (GPAM)

Proteins:
Glycerol-3-phosphate dehydrogenase [NAD(+)], cytoplasmic (GPD1, P21695); 1-Acyl-sn-glycerol-3-phosphate acyltransferase epsilon (AGPAT5, Q9NUQ2); Phosphatidate cytidylyltransferase 2 (CDS2, O95674); CDP-diacylglycerol--glycerol-3-phosphate 3-phosphatidyltransferase, mitochondrial (PGS1, Q32NB8); Phosphatidylglycerophosphatase and protein-tyrosine phosphatase 1 (PTPMT1, Q8WUK0); Cardiolipin synthase (CRLS1, Q9UJA2); Glycerol-3-phosphate acyltransferase

Genes in the diagram:
GPAM

Metabolites:
Coenzyme A; Cytidine monophosphate; Cytidine triphosphate; Dihydroxyacetone phosphate; Eicosapentaenoyl-CoA; Glycerol 3-phosphate; Hydrogen Ion; LysoPA(20:5(5Z,8Z,11Z,14Z,17Z)/0:0); NAD; NADH; PA(20:5(5Z,8Z,11Z,14Z,17Z)/16:1(9Z)); Palmitoleyl-CoA; PG(16:0/16:0); Phosphate; Pyrophosphate; Water

References:
PMID 16678169, PMID 21173190, PMID 22409430, PMID 18238778, PMID 24549054, PMID 7772607, PMID 14702039, PMID 17974005